Pyruvate metabolism in Pseudomonas aeruginosa PAO1
Subsystem of reference_database_600 (csiro/PLUM), a genome-scale metabolic model of Pseudomonas aeruginosa PAO1. It holds 3 reactions and 3 genes.
The model file names no subsystems; reactions are grouped by the subsystem or pathway that their identifiers have in BiGG, VMH, KEGG or MetaCyc, so a group may be only a fragment of its pathway.

reaction | equation | compartment | EC | gene rule | PMID
ACS: acetyl-CoA synthetase | Acetate + ATP + CoA -> Acetyl-CoA + AMP + Diphosphate | cytosol | 6.2.1.1 | PA2555 or acsB or acsA | -
L_LACD: L LACD | L-Lactate + 2 Ferricytochrome c -> 2 Ferrocytochrome c + Pyruvate | cytosol | - | - | -
PCm: Pyruvate carboxylase | ATP C10H12N5O13P3 + Bicarbonate + Pyruvate -> ADP C10H12N5O10P2 + H+ + Oxaloacetate + Phosphate | mitochondrion | 6.4.1.1 | - | -

Genes: PA2555, acsB, acsA